One subsystem of Path2Models BMID000000142719, a genome-scale metabolic model of Pleurocapsa sp. PCC 7327: 4 reactions and 3 genes.
The model assigns no subsystems; reactions are grouped by the KEGG pathway of their KEGG reaction, so a group may be only a fragment of its pathway. Arrows are two-way because the pipeline did not curate directions.

1. protein N6-(octanoyl)lysine:sulfur sulfurtransferase, EC 2.8.1.8
   2 5'-deoxyadenosine + 2 L-methionine zwitterion + a [lipoyl-carrier protein] N6-lipoyl-L-lysine ⇌ 2 S-adenosyl-L-methionine + Protein N6-(octanoyl)lysine + 2 a sulfur acceptor  (intracellular)
   Genes: Ple7327_0626 or Ple7327_3248

2. octanoyl-[acp]:protein N6-octanoyltransferase, EC 2.3.1.181
   apoprotein + octanoyl-[acyl-carrier protein] ⇌ Protein N6-(octanoyl)lysine + holo-[acyl-carrier protein]  (intracellular)
   Genes: Ple7327_0639

3. lipoyl-[acp]:protein N6-lipoyltransferase, EC 2.3.1.181
   holo-[acyl-carrier protein] + a [lipoyl-carrier protein] N6-lipoyl-L-lysine ⇌ Lipoyl-[acp] + apoprotein  (intracellular)
   Genes: Ple7327_0639

4. octanoyl-[acp]:sulfur sulfurtransferase, EC 2.8.1.8
   2 5'-deoxyadenosine + 2 L-methionine zwitterion + Lipoyl-[acp] ⇌ 2 S-adenosyl-L-methionine + 2 a sulfur acceptor + octanoyl-[acyl-carrier protein]  (intracellular)
   Genes: Ple7327_0626 or Ple7327_3248

Genes: Ple7327_0626, Ple7327_3248, Ple7327_0639

Subsystem: Lipoic acid metabolism